KBase model GCF_000021645.1: Histidine metabolism
Organism: Dictyoglomus turgidum DSM 6724
11 reactions and 11 genes.
The model file names no subsystems; reactions are grouped by the subsystem or pathway that their identifiers have in BiGG, VMH, KEGG or MetaCyc, so a group may be only a fragment of its pathway.

1. 5-Amino-2-oxopentanoate:2-oxoglutarate aminotransferase, EC 2.6.1.9
   2-Oxoglutarate + L-histidinol-phosphate <-> L-Glutamate + imidazole acetol-phosphate  (cytosol)
   Genes: Dtur_1122

2. 1-(5-phospho-D-ribosyl)-ATP:diphosphate phospho-alpha-D-ribosyl-transferase, EC 2.4.2.17
   ATP + PRPP -> PPi + H+ + Phosphoribosyl-ATP  (cytosol)
   Genes: Dtur_1120 or Dtur_1119

3. Phosphoribosyl-ATP pyrophosphohydrolase, EC 3.6.1.31
   H2O + Phosphoribosyl-ATP -> PPi + 2 H+ + Phosphoribosyl-AMP  (cytosol)
   Genes: Dtur_1127

4. 1-(5-phospho-D-ribosyl)-AMP 1,6-hydrolase, EC 3.5.4.19
   H2O + Phosphoribosyl-AMP <-> phosphoribosylformiminoaicar-phosphate  (cytosol)
   Genes: Dtur_1127

5. N-(5'-Phospho-D-ribosylformimino)-5-amino-1- (5''-phospho-D-ribosyl)-4-imidazolecarboxamide ketol-isomerase, EC 5.3.1.16
   H+ + phosphoribosylformiminoaicar-phosphate <-> phosphoribulosylformimino-AICAR-phosphate  (cytosol)
   Genes: Dtur_1125

6. Imidazole-glycerol-3-phosphate synthase, EC 2.4.2.-, 4.1.3.-, 4.3.2.10
   L-Glutamine + phosphoribulosylformimino-AICAR-phosphate -> L-Glutamate + 2 H+ + D-erythro-imidazol-glycerol-phosphate + AICAR  (cytosol)
   Genes: Dtur_1126 and Dtur_1124

7. D-erythro-1-(Imidazol-4-yl)glycerol 3-phosphate hydro-lyase, EC 4.2.1.19
   D-erythro-imidazol-glycerol-phosphate -> H2O + imidazole acetol-phosphate  (cytosol)
   Genes: Dtur_1123

8. L-Histidinol-phosphate phosphohydrolase, EC 3.1.3.15
   H2O + L-histidinol-phosphate -> Phosphate + L-Histidinol  (cytosol)
   Genes: Dtur_0185

9. L-Histidinol:NAD+ oxidoreductase, EC 1.1.1.23
   NAD + L-Histidinol <-> NADH + H+ + L-Histidinal  (cytosol)
   Genes: Dtur_1121

10. L-Histidinal:NAD+ oxidoreductase, EC 1.1.1.23
   H2O + NAD + L-Histidinal -> NADH + 2 H+ + L-Histidine  (cytosol)
   Genes: Dtur_1121

11. Imidazole acetaldehyde:NAD+ oxidoreductase, EC 1.2.1.3
   H2O + NAD + Imidazole acetaldehyde -> NADH + 2 H+ + 4-Imidazoleacetate  (cytosol)
   Genes: Dtur_0484

Genes: Dtur_1122, Dtur_1120, Dtur_1119, Dtur_0185, Dtur_1121, Dtur_1127, Dtur_1125, Dtur_1126, Dtur_1124, Dtur_0484, Dtur_1123